Biotin metabolism in Staphylococcus epidermidis VCU120
Subsystem of AGORA2 Staphylococcus epidermidis VCU120, a genome-scale metabolic model of Staphylococcus epidermidis VCU120, version 2.01. It holds 10 reactions and 12 genes.

1. 8-amino-7-oxononanoate synthase, EC 2.3.1.47
   L-alanine + H+ + Pimeloyl-CoA <=> 8-Amino-7-oxononanoate + CO2 + CoA  (cytosol)

2. adenosylmethionine-8-amino-7-oxononanoate transaminase, EC 2.6.1.62
   8-Amino-7-oxononanoate + S-Adenosyl-L-methionine <=> S-Adenosyl-4-methylthio-2-oxobutanoate + 7,8-Diaminononanoate  (cytosol)
   Genes: 904337.3.1083.peg

3. dethiobiotin synthase, EC 6.3.3.3
   ATP + CO2 + 7,8-Diaminononanoate => ADP + Dethiobiotin + 3 H+ + phosphate  (cytosol)
   Genes: 904337.3.1082.peg

4. Biotin synthase, EC 2.8.1.6
   S-Adenosyl-L-methionine + Dethiobiotin + Sulfur => Biotin + 5-Deoxyadenosine + H+ + L-methionine  (cytosol)
   Genes: 904337.3.1128.peg

5. Biotin-amide amidohydrolase
   Biotin amide + H2O <=> Biotin + Ammonium  (cytosol)
   Genes: WP_002456042.1 or SEVCU120_RS11625 or SEVCU120_RS06440 or SEVCU120_RS02030

6. Biotin-[Acetyl Coenzyme A-Carboxylase] Ligase, EC 6.2.1.11, 6.3.4.10, 6.3.4.11, 6.3.4.15, 6.3.4.9
   ATP + Biotin + H+ => Biotinyl-5-AMP + Diphosphate  (cytosol)
   Genes: SEVCU120_RS09825

7. biotin-[acetyl-CoA-carboxylase] ligase, irreversible, EC 6.2.1.11, 6.3.4.9, 6.3.4.10, 6.3.4.11, 6.3.4.15
   Biotinyl-5-AMP + Diphosphate => ATP + Biotin + H+  (cytosol)
   Genes: SEVCU120_RS09825

8. Holocarboxylase Synthestase (Biotin Protein Ligase)
   Apocarboxylase (Lys residue) + Biotinyl-5-AMP => AMP + Holocarboxylase (biotin covalent bound to Lys residue of apoC) + H+  (cytosol)
   Genes: SEVCU120_RS09825

9. biotin-carboxyl-carrier-protein:carbon-dioxide ligase (ADP-forming)
   Holocarboxylase (biotin covalent bound to Lys residue of apoC) + ATP + Bicarbonate => ADP + Carboxybiotin-carboxyl-carrier protein + H+ + phosphate  (cytosol)
   Genes: (unknown gene and SEVCU120_RS10490 and SEVCU120_RS10205 and SEVCU120_RS10200) or WP_001831674.1

10. Biotinidase (Biotin), EC 3.5.1.12
   Biocytin + H2O => Biotin + L-lysine  (cytosol)
   Genes: SEVCU120_RS02030 or SEVCU120_RS06440 or WP_002456042.1 or SEVCU120_RS11625